Generated by homology with MetaCyc database (JunGeng/Microbiota-D3): chorismate biosynthesis from 3-dehydroquinate
Organism: Haemophilus haemolyticus
5 reactions and 6 genes.

1. 3-dehydroquinate dehydratase (3-DEHYDROQUINATE-DEHYDRATASE-RXN), EC 4.2.1.10
   3-dehydroquinate ⇌ 3-dehydroshikimate + H2O  (system)
   Genes: WP_005646849.1

2. shikimate 5-dehydrogenase;shikimate dehydrogenase (SHIKIMATE-5-DEHYDROGENASE-RXN), EC 1.1.1.25
   3-dehydroshikimate + NADPH + H+ → NADP+ + shikimate  (system)
   Genes: WP_005644140.1 or WP_005646191.1

3. shikimate kinase (SHIKIMATE-KINASE-RXN), EC 2.7.1.71
   ATP + shikimate ⇌ ADP + H+ + shikimate 3-phosphate  (system)
   Genes: WP_005645599.1

4. 5-enolpyruvoylshikimate-3-phosphate synthase;3-phosphoshikimate 1-carboxyvinyltransferase (2.5.1.19-RXN), EC 2.5.1.19
   phosphoenolpyruvate + shikimate 3-phosphate ⇌ 5-enolpyruvoyl-shikimate 3-phosphate + phosphate  (system)
   Genes: WP_005644938.1

5. chorismate synthase (CHORISMATE-SYNTHASE-RXN), EC 4.2.3.5
   5-enolpyruvoyl-shikimate 3-phosphate → chorismate + phosphate  (system)
   Genes: WP_005646617.1